De Novo Triacylglycerol Biosynthesis TG(22:4(7Z,10Z,13Z,16Z)/18:3(9Z,12Z,15Z)/18:4(6Z,9Z,12Z,15Z)) (SMP0025391, PW026266)

Organism: Homo sapiens
Category: Metabolic

Summary
A triglyceride (TG, triacylglycerol, TAG, or triacylglyceride) is an ester derived from glycerol and three fatty acids. Triglycerides are the main constituents of body fat in humans and other animals, as well as vegetable fat. They are also present in the blood to enable the bidirectional transference of adipose fat and blood glucose from the liver, and are a major component of human skin oils. (Wikipedia) De novo biosynthesis of triglycerides is also known as the phosphatidic acid pathway, and it is mainly associated with the liver and adipose tissue. All membrane-localized enzymes are coloured dark green in the image. First, dihydroxyacetone phosphate (or glycerone phosphate) from glycolysis is used by the cytosolic enzyme glycerol-3-phosphate dehydrogenase [NAD(+)] to synthesize sn-glycerol 3-phosphate. Second, the mitochondrial outer membrane enzyme glycerol-3-phosphate acyltransferase esterifies an acyl-group to the sn-1 position of sn-glycerol 3-phosphate to form 1-acyl-sn-glycerol 3-phosphate (lysophosphatidic acid or LPA). The next three steps are localized to the endoplasmic reticulum membrane. The enzyme 1-acyl-sn-glycerol-3-phosphate acyltransferase converts LPA into phosphatidic acid (1,2-diacyl-sn-glycerol 3-phosphate) by esterifying an acyl-group to the sn-2 position of the glycerol backbone. Next, magnesium-dependent phosphatidate phosphatase catalyzes the conversion of phosphatidic acid into diacylglycerol. Last, the enzyme diacylglycerol O-acyltransferase synthesizes triacylglycerol from diacylglycerol and a fatty acyl-CoA.

Reactions and transport
1. NADH + Dihydroxyacetone phosphate + Hydrogen Ion => NAD + Glycerol 3-phosphate; catalyst: Glycerol-3-phosphate dehydrogenase [NAD(+)], cytoplasmic (GPD1)
2. Glycerol 3-phosphate + Adrenoyl-CoA => Coenzyme A + LPA(22:4(7Z,10Z,13Z,16Z)/0:0); catalyst: Glycerol-3-phosphate acyltransferase 1, mitochondrial (GPAM)
3. LPA(22:4(7Z,10Z,13Z,16Z)/0:0) + alpha-Linolenoyl-CoA => Coenzyme A + PA(22:4(7Z,10Z,13Z,16Z)/18:3(9Z,12Z,15Z)); catalyst: 1-acyl-sn-glycerol-3-phosphate acyltransferase alpha (AGPAT1)
4. Water + PA(22:4(7Z,10Z,13Z,16Z)/18:3(9Z,12Z,15Z)) => DG(22:4(7Z,10Z,13Z,16Z)/18:3(9Z,12Z,15Z)/0:0) + Phosphate; catalyst: Phosphatidate phosphatase LPIN1 (LPIN1)
5. DG(22:4(7Z,10Z,13Z,16Z)/18:3(9Z,12Z,15Z)/0:0) + Stearidonoyl-CoA => Coenzyme A + TG(22:4(7Z,10Z,13Z,16Z)/18:3(9Z,12Z,15Z)/18:4(6Z,9Z,12Z,15Z)); catalyst: Diacylglycerol O-acyltransferase 1 (DGAT1)

Linked pathways
Glycolysis via Dihydroxyacetone phosphate

Proteins
Glycerol-3-phosphate acyltransferase 1, mitochondrial (GPAM, Q9HCL2); Glycerol-3-phosphate dehydrogenase [NAD(+)], cytoplasmic (GPD1, P21695); 1-acyl-sn-glycerol-3-phosphate acyltransferase alpha (AGPAT1, Q99943); Diacylglycerol O-acyltransferase 1 (DGAT1, O75907); Phosphatidate phosphatase LPIN1 (LPIN1, Q14693)

Metabolites
Adrenoyl-CoA; Coenzyme A; DG(22:4(7Z,10Z,13Z,16Z)/18:3(9Z,12Z,15Z)/0:0); Dihydroxyacetone phosphate; Glycerol 3-phosphate; Hydrogen Ion; LPA(22:4(7Z,10Z,13Z,16Z)/0:0); NAD; NADH; PA(22:4(7Z,10Z,13Z,16Z)/18:3(9Z,12Z,15Z)); Phosphate; Stearidonoyl-CoA; TG(22:4(7Z,10Z,13Z,16Z)/18:3(9Z,12Z,15Z)/18:4(6Z,9Z,12Z,15Z)); Water; alpha-Linolenoyl-CoA

References
PMID 18238778, PMID 21873652, PMID 16214399, PMID 8944226, PMID 24549054, PMID 7772607, PMID 14702039, PMID 17974005